One subsystem of Path2Models BMID000000140371, a genome-scale metabolic model of Nostoc punctiforme (strain ATCC 29133 / PCC 73102): 2 reactions and 4 genes.
The model assigns no subsystems; reactions are grouped by the KEGG pathway of their KEGG reaction, so a group may be only a fragment of its pathway. Arrows are two-way because the pipeline did not curate directions.

- H2O + palmitoyl-CoA <-> H(+) + palmitate + CoA in the intracellular. Palmitoyl-CoA hydrolase (EC 3.1.2.2, 3.1.2.22), encoded by Npun_F6411 or Npun_R2067.
- H2O + trans-dec-2-enoyl-CoA <-> (S)-3-hydroxydecanoyl-CoA in the intracellular. (S)-Hydroxydecanoyl-CoA hydro-lyase (EC 4.2.1.17, 4.2.1.74), encoded by MetaCyc_GJNP_3068_MONOMER or MetaCyc_GJNP_3069_MONOMER.

Genes: Npun_F6411, Npun_R2067, MetaCyc_GJNP_3068_MONOMER, MetaCyc_GJNP_3069_MONOMER

Subsystem: Fatty acid elongation